One subsystem of KBase model GCF_000011545.1, a genome-scale metabolic model of Burkholderia pseudomallei K96243: 7 reactions and 8 genes.
The model file names no subsystems; reactions are grouped by the subsystem or pathway that their identifiers have in BiGG, VMH, KEGG or MetaCyc, so a group may be only a fragment of its pathway.

1. dTTP:alpha-D-glucose-1-phosphate thymidylyltransferase, EC 2.7.7.24
   Glucose-1-phosphate + TTP <=> PPi + dTDPglucose  (cytosol)
   Genes: BPSL2685

2. dTDPglucose 4,6-hydro-lyase, EC 4.2.1.46
   dTDPglucose => H2O + dTDP-4-oxo-6-deoxy-D-glucose  (cytosol)
   Genes: BPSL2686

3. dTDP-4-dehydro-6-deoxy-D-glucose 3,5-epimerase, EC 5.1.3.13
   dTDP-4-oxo-6-deoxy-D-glucose <=> dTDP-4-oxo-L-rhamnose  (cytosol)
   Genes: BPSL2684

4. dTDP-6-deoxy-L-mannose:NADP+ 4-oxidoreductase, EC 1.1.1.133
   NADP + dTDP-rhamnose <=> NADPH + H+ + dTDP-4-oxo-L-rhamnose  (cytosol)
   Genes: BPSL2683

5. 1D-myo-Inositol 3-phosphate phosphohydrolase, EC 3.1.3.25
   H2O + Inositol 3-phosphate => Phosphate + L-Inositol  (cytosol)
   Genes: BPSL2250

6. myo-Inositol:NAD+ 2-oxidoreductase, EC 1.1.1.18
   NAD + L-Inositol <=> NADH + H+ + 2-Inosose  (cytosol)
   Genes: BPSL1988 and BPSL1989

7. ATP:D-glucose 6-phosphotransferase, EC 2.7.1.1, 2.7.1.2
   ATP + D-Glucose <=> ADP + H+ + D-glucose-6-phosphate  (cytosol)
   Genes: BPSL2614

Genes: BPSL2684, BPSL2686, BPSL1988, BPSL1989, BPSL2685, BPSL2250, BPSL2614, BPSL2683

Subsystem: Streptomycin biosynthesis